Dioxin degradation in Escherichia coli O8 (strain IAI1)
Subsystem of Path2Models BMID000000140518, a genome-scale metabolic model of Escherichia coli O8 (strain IAI1). It holds 9 reactions and 15 genes.
The model assigns no subsystems; reactions are grouped by the KEGG pathway of their KEGG reaction, so a group may be only a fragment of its pathway. Arrows are two-way because the pipeline did not curate directions.

1. acetaldehyde:NAD+ oxidoreductase (CoA-acetylating) (MNXR353_i), EC 1.2.1.10
   H(+) + NADH(2-) + acetyl-CoA(4-) <-> CoA + acetaldehyde + NAD(+)  (intracellular)
   Genes: ECIAI1_0352 or ECIAI1_1259 or ECIAI1_2503 or MetaCyc_GJ84_1407_MONOMER or MetaCyc_GJ84_2533_MONOMER or MetaCyc_GJ84_353_MONOMER or MetaCyc_GJ84_1274_MONOMER

2. 4-hydroxy-2-oxopentanoate pyruvate-lyase (acetaldehyde-forming) (MNXR2997_i), EC 4.1.3.39
   pyruvate + acetaldehyde <-> 4-hydroxy-2-oxopentanoate  (intracellular)
   Genes: ECIAI1_0353 or MetaCyc_GJ84_354_MONOMER

3. R02601 (MNXR3976_i), EC 4.2.1.-, 4.2.1.80
   H2O + 2-Hydroxy-2,4-pentadienoate <-> 4-hydroxy-2-oxopentanoate  (intracellular)
   Genes: ECIAI1_0351 or MetaCyc_GJ84_352_MONOMER

4. biphenyl,NADH2:oxygen oxidoreductase (2,3-hydroxylating) (MNXR6788_i), EC 1.14.12.18
   H(+) + NADH(2-) + biphenyl + dioxygen <-> (1S,2R)-3-phenylcyclohexa-3,5-diene-1,2-diol + NAD(+)  (intracellular)
   Genes: ECIAI1_2592

5. biphenyl,NADH:oxygen oxidoreductase (2,3-hydroxylating) (MNXR15995_i), EC 1.14.12.18
   H(+) + biphenyl + dioxygen + NADPH <-> (1S,2R)-3-phenylcyclohexa-3,5-diene-1,2-diol + NADP(+)  (intracellular)
   Genes: ECIAI1_2592

6. R05262 (MNXR15994_i), EC 1.14.12.18
   H(+) + dioxygen + NADPH + 4-chlorobiphenyl <-> NADP(+) + (1S,2R)-3-(4-chlorophenyl)cyclohexa-3,5-diene-1,2-diol  (intracellular)
   Genes: ECIAI1_2592

7. biphenyl,NADH:oxygen oxidoreductase (2,3-hydroxylating) (MNXR15993_i), EC 1.14.12.18
   H(+) + NADH(2-) + dioxygen + 4-chlorobiphenyl <-> (1S,2R)-3-(4-chlorophenyl)cyclohexa-3,5-diene-1,2-diol + NAD(+)  (intracellular)
   Genes: ECIAI1_2592

8. R03966 (MNXR59574_i), EC 5.3.2.-, 5.3.2.6
   (3E)-2-oxohex-3-enedioate <-> (3E)-2-oxohex-3-enedioate  (intracellular)
   Genes: ECIAI1_1464 or MetaCyc_GJ84_1484_MONOMER

9. 4-Oxalocrotonate carboxy-lyase (MNXR59375_i), EC 4.1.1.77
   H(+) + (3E)-2-oxohex-3-enedioate <-> CO(2) + 2-Hydroxy-2,4-pentadienoate  (intracellular)
   Genes: MetaCyc_GJ84_4577_MONOMER

Genes: ECIAI1_0353, MetaCyc_GJ84_354_MONOMER, ECIAI1_0351, MetaCyc_GJ84_352_MONOMER, ECIAI1_1464, MetaCyc_GJ84_1484_MONOMER, ECIAI1_0352, ECIAI1_1259, ECIAI1_2503, MetaCyc_GJ84_1407_MONOMER, MetaCyc_GJ84_2533_MONOMER, MetaCyc_GJ84_353_MONOMER, MetaCyc_GJ84_1274_MONOMER, ECIAI1_2592, MetaCyc_GJ84_4577_MONOMER